Pyruvate metabolism II: acetyl-CoA, acetogenesis from pyruvate in Bacillus anthracis str. 'Ames Ancestor'
Subsystem of Bacillus_anthracis_str._'Ames_Ancestor'_SEED_model (yw595/SEED), a genome-scale metabolic model of Bacillus anthracis str. 'Ames Ancestor'. It holds 4 reactions and 7 genes.

1. acetyl-CoA:enzyme N6-(dihydrolipoyl)lysine S-acetyltransferase, EC 2.3.1.12
   Acetyl-CoA + Dihydrolipoamide <=> CoA + S-Acetyldihydrolipoamide  (cytosol)
   Genes: (peg.2858) or (peg.4153)

2. 2-(alpha-Hydroxyethyl)thiamine diphosphate:lipoamide, EC 1.2.4.1
   Lipoamide + 2-Hydroxyethyl-ThPP <=> TPP + S-Acetyldihydrolipoamide  (cytosol)
   Genes: peg.4154 and peg.4155

3. rxn00544, EC 4.1.1.1
   TPP + Acetaldehyde <=> 2-Hydroxyethyl-ThPP  (cytosol)
   Genes: peg.2596

4. Acetaldehyde:NAD+ oxidoreductase, EC 1.2.1.5
   H2O + NAD + Acetaldehyde => NADH + Acetate + 2 H+  (cytosol)
   Genes: (peg.1500) or (peg.3613)

Genes: peg.4154, peg.4155, peg.2858, peg.4153, peg.1500, peg.3613, peg.2596